One subsystem of Pseudomonas_aeruginosa_F22031_SEED_model (liaochen1988/Source_code_for_Pseudomonas_Metabolomics_Paper), a genome-scale metabolic model of Pseudomonas aeruginosa: 37 reactions and 37 genes.
The model file names no subsystems; reactions are grouped by the subsystem or pathway that their identifiers have in BiGG, VMH, KEGG or MetaCyc, so a group may be only a fragment of its pathway.

1. ATP:CMP phosphotransferase, EC 2.7.4.14, 2.7.4.25
   ATP + CMP + H+ ⇌ ADP + CDP  (cytosol_0)
   Genes: fig|287.6613.peg.1941

2. 2'-Deoxycytidine diphosphate:oxidized-thioredoxin 2'-oxidoreductase, EC 1.17.4.1
   CDP + trdrd → H2O + dCDP + trdox  (cytosol_0)
   Genes: fig|287.6613.peg.4194 or fig|287.6613.peg.4193

3. ATP dCDP phosphotransferase, EC 2.7.4.6
   ATP + dCDP ⇌ ADP + dCTP  (cytosol_0)
   Genes: fig|287.6613.peg.1197

4. dCTP aminohydrolase, EC 3.5.4.13
   H2O + H+ + dCTP → NH3 + dUTP  (cytosol_0)
   Genes: fig|287.6613.peg.1605

5. ATP dUDP phosphotransferase, EC 2.7.4.6
   ATP + dUDP ⇌ ADP + dUTP  (cytosol_0)
   Genes: fig|287.6613.peg.1197

6. dUTP nucleotidohydrolase, EC 3.6.1.19, 3.6.1.23
   H2O + dUTP → PPi + 2 H+ + dUMP  (cytosol_0)
   Genes: fig|287.6613.peg.5940 or fig|287.6613.peg.3350

7. ATP dUMP phosphotransferase, EC 2.7.4.4, 2.7.4.9
   ATP + H+ + dUMP ⇌ ADP + dUDP  (cytosol_0)
   Genes: fig|287.6613.peg.1426 or fig|287.6613.peg.5955

8. 5,10-Methylenetetrahydrofolate:dUMP C-methyltransferase, EC 2.1.1.45
   5-10-Methylenetetrahydrofolate + dUMP → dTMP + Dihydrofolate  (cytosol_0)
   Genes: fig|287.6613.peg.366

9. ATP:dTMP phosphotransferase, EC 2.7.4.12, 2.7.4.13, 2.7.4.9
   ATP + H+ + dTMP ⇌ ADP + dTDP  (cytosol_0)
   Genes: fig|287.6613.peg.2144

10. ATP dTDP phosphotransferase, EC 2.7.4.6
   ATP + dTDP ⇌ ADP + TTP  (cytosol_0)
   Genes: fig|287.6613.peg.1197

11. ATP dCMP phosphotransferase, EC 2.7.4.14, 2.7.4.25
   ATP + H+ + dCMP ⇌ ADP + dCDP  (cytosol_0)
   Genes: fig|287.6613.peg.1941

12. NADPH oxidized thioredoxin oxidoreductase, EC 1.6.4.5, 1.8.1.9
   NADPH + H+ + trdox ⇌ NADP + trdrd  (cytosol_0)
   Genes: fig|287.6613.peg.4520 or fig|287.6613.peg.2584 or fig|287.6613.peg.804

13. 2 Deoxyuridine 5 diphosphate oxidized thioredoxin 2 oxidoreductase, EC 1.17.4.1
   UDP + trdrd → H2O + dUDP + trdox  (cytosol_0)
   Genes: fig|287.6613.peg.4194 or fig|287.6613.peg.4193

14. ATP CDP phosphotransferase, EC 2.7.4.6
   ATP + CDP ⇌ ADP + CTP  (cytosol_0)
   Genes: fig|287.6613.peg.1197

15. UTP:ammonia ligase(ADP-forming), EC 6.3.4.2
   ATP + NH3 + UTP ⇌ ADP + Phosphate + CTP + 2 H+  (cytosol_0)
   Genes: fig|287.6613.peg.1443 or fig|287.6613.peg.1563

16. CTP aminohydrolase, EC 3.5.4.13
   H2O + CTP + H+ → NH3 + UTP  (cytosol_0)
   Genes: fig|287.6613.peg.1605

17. UTP L glutamine amido ligase ADP forming, EC 6.3.4.2
   H2O + ATP + L-Glutamine + UTP → ADP + Phosphate + L-Glutamate + CTP + 2 H+  (cytosol_0)
   Genes: fig|287.6613.peg.1443 or fig|287.6613.peg.1563

18. ATP UDP phosphotransferase, EC 2.7.4.6
   ATP + UDP ⇌ ADP + UTP  (cytosol_0)
   Genes: fig|287.6613.peg.1197

19. Cytosine aminohydrolase, EC 3.5.4.1
   H2O + H+ + Cytosine → NH3 + Uracil  (cytosol_0)
   Genes: fig|287.6613.peg.465

20. UMP diphosphate phospho alpha D ribosyltransferase, EC 2.4.2.9
   Uracil + PRPP → PPi + H+ + UMP  (cytosol_0)
   Genes: fig|287.6613.peg.5210 and fig|287.6613.peg.429

21. ATP UMP phosphotransferase, EC 2.7.4.14, 2.7.4.22, 2.7.4.4
   ATP + H+ + UMP ⇌ ADP + UDP  (cytosol_0)
   Genes: fig|287.6613.peg.1426 or fig|287.6613.peg.1326 or fig|287.6613.peg.5955

22. (S)-Dihydroorotate amidohydrolase, EC 3.5.2.3
   H2O + S-Dihydroorotate ⇌ H+ + N-Carbamoyl-L-aspartate  (cytosol_0)
   Genes: (fig|287.6613.peg.6169 or fig|287.6613.peg.1561 or fig|287.6613.peg.427) or fig|287.6613.peg.5694

23. ITP:cytidine 5'-phosphotransferase, EC 2.7.1.48
   ITP + Cytidine ⇌ CMP + H+ + IDP  (cytosol_0)
   Genes: fig|287.6613.peg.1941

24. thymidine phosphate deoxy alpha D ribosyltransferase, EC 2.4.2.2, 2.4.2.4
   Phosphate + Thymidine ⇌ Thymine + deoxyribose-1-phosphate  (cytosol_0)
   Genes: fig|287.6613.peg.5076

25. 5-Methylcytosine aminohydrolase, EC 3.5.4.1
   H2O + H+ + 5-Methylcytosine → NH3 + Thymine  (cytosol_0)
   Genes: fig|287.6613.peg.465

26. P1 P4 bis5 uridyl tetraphosphate uridylohydrolase, EC 3.6.1.17
   H2O + UppppU → UTP + H+ + UMP  (cytosol_0)
   Genes: fig|287.6613.peg.1803 or fig|287.6613.peg.679 or fig|287.6613.peg.3892

27. hydrogen carbonate L glutamine amido ligase ADP forming carbamate phosphorylating, EC 6.3.5.5
   H2O + 2 ATP + L-Glutamine + H2CO3 → 2 ADP + Phosphate + L-Glutamate + 2 H+ + Carbamoylphosphate  (cytosol_0)
   Genes: fig|287.6613.peg.5342 and fig|287.6613.peg.5344

28. Carbamoyl-phosphate:L-aspartate carbamoyltransferase, EC 2.1.3.2
   L-Aspartate + Carbamoylphosphate → Phosphate + H+ + N-Carbamoyl-L-aspartate  (cytosol_0)
   Genes: fig|287.6613.peg.428

29. Deoxycytidine aminohydrolase, EC 3.5.4.14, 3.5.4.5
   H2O + H+ + Deoxycytidine → NH3 + Deoxyuridine  (cytosol_0)
   Genes: fig|287.6613.peg.3486

30. 5,6-Dihydrouracil amidohydrolase, EC 3.5.2.2
   H2O + Hydrouracil → H+ + 3-Ureidopropanoate  (cytosol_0)
   Genes: fig|287.6613.peg.470

31. N-Carbamoyl-beta-alanine amidohydrolase, EC 3.5.1.6
   H2O + 2 H+ + 3-Ureidopropanoate → CO2 + NH3 + beta-Alanine  (cytosol_0)
   Genes: fig|287.6613.peg.474

32. Cytidine aminohydrolase, EC 3.5.4.5
   H2O + H+ + Cytidine → NH3 + Uridine  (cytosol_0)
   Genes: fig|287.6613.peg.3486

33. 5,6-Dihydrothymine amidohydrolase, EC 3.5.2.2
   H2O + Dihydrothymine → H+ + 3-Ureidoisobutyrate  (cytosol_0)
   Genes: fig|287.6613.peg.470

34. 3-Ureidoisobutyrate amidohydrolase, EC 3.5.1.6
   H2O + 2 H+ + 3-Ureidoisobutyrate → CO2 + NH3 + 3-Aminoisobutanoate  (cytosol_0)
   Genes: fig|287.6613.peg.474

35. S dihydroorotate NAD oxidoreductase, EC 1.3.1.14, 1.3.3.2
   S-Dihydroorotate + NAD → NADH + H+ + Orotate  (cytosol_0)
   Genes: unknown gene

36. Orotidine 5 phosphate diphosphate phospho alpha D ribosyl transferase, EC 2.4.2.10
   PRPP + Orotate → PPi + H+ + Orotidylic acid  (cytosol_0)
   Genes: fig|287.6613.peg.5950 or fig|287.6613.peg.1988

37. orotidine 5 phosphate carboxy lyase UMP forming, EC 4.1.1.23
   H+ + Orotidylic acid → CO2 + UMP  (cytosol_0)
   Genes: fig|287.6613.peg.2234

Subsystem: Pyrimidine metabolism